A KEGG organism pathway
Organism: Streptomyces leeuwenhoekii (Prokaryotes > Bacteria > Actinomycetota > Streptomyces)
Genes are placed on KEGG's reference pathway by orthology. The organism may not use every step.

Reaction sequence 1:
(1) ADP => dADP. dADP + Thioredoxin disulfide + H2O <=> Thioredoxin + ADP (R02017, EC 1.17.4.1). Catalysed by ribonucleoside-diphosphate reductase alpha chain: sle_18670, sle_25130; ribonucleoside-diphosphate reductase beta chain: sle_25140.
(2) dADP <=> dATP. ATP + dADP <=> ADP + dATP (R01137, EC 2.7.4.6). Catalysed by nucleoside-diphosphate kinase: sle_46270.
(3) New starting compound: GDP => dGDP. dGDP + Thioredoxin disulfide + H2O <=> GDP + Thioredoxin (R02019, EC 1.17.4.1). Catalysed by ribonucleoside-diphosphate reductase alpha chain: sle_18670, sle_25130; ribonucleoside-diphosphate reductase beta chain: sle_25140.
(4) dGDP <=> dGTP. ATP + dGDP <=> ADP + dGTP (R01857, EC 2.7.4.6). Catalysed by nucleoside-diphosphate kinase: sle_46270.
(5) New starting compound: CDP => dCDP. dCDP + Thioredoxin disulfide + H2O <=> Thioredoxin + CDP (R02024, EC 1.17.4.1). Catalysed by ribonucleoside-diphosphate reductase alpha chain: sle_18670, sle_25130; ribonucleoside-diphosphate reductase beta chain: sle_25140.
(6) dCDP <=> dCTP. ATP + dCDP <=> ADP + dCTP (R02326, EC 2.7.4.6). Catalysed by nucleoside-diphosphate kinase: sle_46270.
(7) New starting compound: UDP <=> dUDP. dUDP + Thioredoxin disulfide + H2O <=> Thioredoxin + UDP (R02018, EC 1.17.4.1). Catalysed by ribonucleoside-diphosphate reductase alpha chain: sle_18670, sle_25130; ribonucleoside-diphosphate reductase beta chain: sle_25140.
(8) dUDP <=> dUTP. ATP + dUDP <=> ADP + dUTP (R02331, EC 2.7.4.6). Catalysed by nucleoside-diphosphate kinase: sle_46270.

Reaction sequence 2:
(1) UDP <=> dUDP. Reaction R02018 (sle_18670, sle_25130, sle_25140), as in step 7 of reaction sequence 1.
(2) dUDP <=> dUTP. Reaction R02331 (sle_46270), as in step 8 of reaction sequence 1.
(3) dUTP => dUMP. dUTP + H2O <=> dUMP + Diphosphate (R02100, EC 3.6.1.23). Catalysed by dUTP diphosphatase: sle_18180.
(4) dUMP => dTMP. 5,10-Methylenetetrahydrofolate + dUMP + NADPH + H+ <=> Tetrahydrofolate + dTMP + NADP+ (R06613, EC 2.1.1.148). Catalysed by thymidylate synthase (FAD): sle1_013, sle_19260.
(5) dTMP => dTDP. ATP + dTMP <=> ADP + dTDP (R02094, EC 2.7.4.9). Catalysed by dTMP kinase: sle_23280, sle_32590.
(6) dTDP <=> dTTP. ATP + dTDP <=> ADP + dTTP (R02093, EC 2.7.4.6). Catalysed by nucleoside-diphosphate kinase: sle_46270.

Reaction sequence 3:
(1) IMP => Xanthosine 5'-phosphate. IMP + NAD+ + H2O <=> Xanthosine 5'-phosphate + NADH + H+ (R01130, EC 1.1.1.205). Catalysed by IMP dehydrogenase: sle_29000, sle_29010.
(2) Xanthosine 5'-phosphate => GMP. ATP + Xanthosine 5'-phosphate + Ammonia <=> AMP + Diphosphate + GMP (R01230, EC 6.3.5.2). Catalysed by GMP synthase (glutamine-hydrolysing): sle_28890. Alternatively: ATP + Xanthosine 5'-phosphate + L-Glutamine + H2O <=> AMP + Diphosphate + GMP + L-Glutamate (R01231, EC 6.3.5.2). Catalysed by GMP synthase (glutamine-hydrolysing): sle_28890.
(3) GMP <=> GDP. ATP + GMP <=> ADP + GDP (R00332, EC 2.7.4.8). Catalysed by guanylate kinase: sle_56300.
(4) GDP <=> GTP. ATP + GDP <=> ADP + GTP (R00330, EC 2.7.4.6). Catalysed by nucleoside-diphosphate kinase: sle_46270.

Reaction sequence 4:
(1) UMP <=> UDP. ATP + UMP <=> ADP + UDP (R00158, EC 2.7.4.22). Catalysed by uridylate kinase: sle_20370.
(2) UDP <=> UTP. ATP + UDP <=> ADP + UTP (R00156, EC 2.7.4.6). Catalysed by nucleoside-diphosphate kinase: sle_46270.
(3) UTP => CTP. ATP + UTP + Ammonia <=> ADP + Orthophosphate + CTP (R00571, EC 6.3.4.2). Catalysed by CTP synthase: sle_53580. Alternatively: ATP + UTP + L-Glutamine + H2O <=> ADP + Orthophosphate + CTP + L-Glutamate (R00573, EC 6.3.4.2). Catalysed by CTP synthase: sle_53580.
(4) CTP <=> CDP. ATP + CDP <=> ADP + CTP (R00570, EC 2.7.4.6). Catalysed by nucleoside-diphosphate kinase: sle_46270.

Reaction sequence 5 (genes listed for only part of it):
(1) AMP => IMP. Reaction R00181. No gene is listed for this step.
(2) IMP => Inosine. IMP + H2O <=> Inosine + Orthophosphate (R01126, EC 3.1.3.5). Catalysed by 5'-nucleotidase: sle_38050; 5'-nucleotidase: sle_44130.
(3) From the substrate of step 1: AMP => Adenosine. AMP + H2O <=> Adenosine + Orthophosphate (R00183, EC 3.1.3.5). Catalysed by 5'-nucleotidase: sle_38050; 5'-nucleotidase: sle_44130.
(4) Adenosine => Inosine. Adenosine + H2O <=> Inosine + Ammonia (R01560, EC 3.5.4.4). Catalysed by adenosine deaminase: sle_27760, sle_29930, sle_57540, sle_64740; purine-nucleoside/S-methyl-5'-thioadenosine phosphorylase / adenosine deaminase: sle_50600.
(5) Inosine <=> Hypoxanthine. Inosine + Orthophosphate <=> Hypoxanthine + alpha-D-Ribose 1-phosphate (R01863, EC 2.4.2.1). Catalysed by purine-nucleoside phosphorylase: sle_27600; purine-nucleoside/S-methyl-5'-thioadenosine phosphorylase / adenosine deaminase: sle_50600.
(6) Hypoxanthine => Xanthine. Hypoxanthine + NAD+ + H2O <=> Xanthine + NADH + H+ (R01768, EC 1.17.1.4). Catalysed by xanthine dehydrogenase YagR molybdenum-binding subunit: sle_04650, sle_59610; xanthine dehydrogenase YagS FAD-binding subunit: sle_04640, sle_59600; xanthine dehydrogenase YagT iron-sulfur-binding subunit: sle_04630, sle_59590.
(7) Xanthine => Urate. Xanthine + NAD+ + H2O <=> Urate + NADH + H+ (R02103, EC 1.17.1.4). Catalysed by xanthine dehydrogenase YagR molybdenum-binding subunit: sle_04650, sle_59610; xanthine dehydrogenase YagS FAD-binding subunit: sle_04640, sle_59600; xanthine dehydrogenase YagT iron-sulfur-binding subunit: sle_04630, sle_59590.

Reaction sequence 6:
(1) IMP => N6-(1,2-Dicarboxyethyl)-AMP. GTP + IMP + L-Aspartate <=> GDP + Orthophosphate + N6-(1,2-Dicarboxyethyl)-AMP (R01135, EC 6.3.4.4). Catalysed by adenylosuccinate synthase: sle_33670.
(2) N6-(1,2-Dicarboxyethyl)-AMP => AMP. N6-(1,2-Dicarboxyethyl)-AMP <=> Fumarate + AMP (R01083, EC 4.3.2.2). Catalysed by adenylosuccinate lyase: sle_58140.
(3) AMP <=> ADP. ATP + AMP <=> 2 ADP (R00127, EC 2.7.4.3). Catalysed by adenylate kinase: sle_29430.
(4) ADP <=> ATP. ATP + NDP <=> ADP + Nucleoside triphosphate (R00331, EC 2.7.4.6). Catalysed by nucleoside-diphosphate kinase: sle_46270.

Reaction sequence 7 (genes listed for only part of it):
(1) GMP => Guanosine. GMP + H2O <=> Guanosine + Orthophosphate (R01227, EC 3.1.3.5). Catalysed by 5'-nucleotidase: sle_38050; 5'-nucleotidase: sle_44130.
(2) Guanosine <=> Guanine. Guanosine + Orthophosphate <=> Guanine + alpha-D-Ribose 1-phosphate (R02147, EC 2.4.2.1). Catalysed by purine-nucleoside phosphorylase: sle_27600; purine-nucleoside/S-methyl-5'-thioadenosine phosphorylase / adenosine deaminase: sle_50600.
(3) Guanine => Xanthine. Reaction R01676. No gene is listed for this step.
(4) Xanthine => Urate. Reaction R02103 (sle_04650, sle_59610, sle_04640, sle_59600, sle_04630, sle_59590), as in step 7 of reaction sequence 5.

Further reactions:
Adenine <=> AMP. AMP + Diphosphate <=> Adenine + 5-Phospho-alpha-D-ribose 1-diphosphate (R00190, EC 2.4.2.7). Catalysed by adenine phosphoribosyltransferase: sle_55970.
Adenine => Hypoxanthine. Adenine + H2O <=> Hypoxanthine + Ammonia (R01244, EC 3.5.4.2). Catalysed by adenine deaminase: sle_46880.
Hypoxanthine => IMP. IMP + Diphosphate <=> Hypoxanthine + 5-Phospho-alpha-D-ribose 1-diphosphate (R01132, EC 2.4.2.8). Catalysed by hypoxanthine phosphoribosyltransferase: sle_32280.
GMP => IMP. IMP + Ammonia + NADP+ <=> GMP + NADPH + H+ (R01134, EC 1.7.1.7). Catalysed by GMP reductase: sle_56410.
dGTP => Deoxyguanosine. dGTP + H2O <=> Deoxyguanosine + Triphosphate (R01856, EC 3.1.5.1). Catalysed by dGTPase: sle_47420.
dGMP => Deoxyguanosine. dGMP + H2O <=> Deoxyguanosine + Orthophosphate (R01968, EC 3.1.3.5). Catalysed by 5'-nucleotidase: sle_38050; 5'-nucleotidase: sle_44130.
Deoxyguanosine <=> Guanine. Deoxyguanosine + Orthophosphate <=> Guanine + 2-Deoxy-D-ribose 1-phosphate (R01969, EC 2.4.2.1). Catalysed by purine-nucleoside phosphorylase: sle_27600.
Guanine => GMP. GMP + Diphosphate <=> Guanine + 5-Phospho-alpha-D-ribose 1-diphosphate (R01229, EC 2.4.2.8). Catalysed by hypoxanthine phosphoribosyltransferase: sle_32280.
dGMP <=> dGDP. ATP + dGMP <=> ADP + dGDP (R02090, EC 2.7.4.8). Catalysed by guanylate kinase: sle_56300.
Cytosine => Uracil. Cytosine + H2O <=> Uracil + Ammonia (R00974, EC 3.5.4.1). Catalysed by cytosine/creatinine deaminase: sle_30030.
Uracil => UMP. UMP + Diphosphate <=> Uracil + 5-Phospho-alpha-D-ribose 1-diphosphate (R00966, EC 2.4.2.9). Catalysed by uracil phosphoribosyltransferase: sle_37190; pyrimidine operon attenuation protein / uracil phosphoribosyltransferase: sle_56210.
UMP => Uridine. UMP + H2O <=> Uridine + Orthophosphate (R00963, EC 3.1.3.5). Catalysed by 5'-nucleotidase: sle_38050; 5'-nucleotidase: sle_44130.
Uridine => UMP. ATP + Uridine <=> ADP + UMP (R00964, EC 2.7.1.48). Catalysed by uridine kinase: sle_27680.
Uridine => UMP. GTP + Uridine <=> GDP + UMP (R00968, EC 2.7.1.48). Catalysed by uridine kinase: sle_27680.
CMP => Cytidine. CMP + H2O <=> Cytidine + Orthophosphate (R00511, EC 3.1.3.5). Catalysed by 5'-nucleotidase: sle_38050; 5'-nucleotidase: sle_44130.
Cytidine => CMP. ATP + Cytidine <=> ADP + CMP (R00513, EC 2.7.1.48). Catalysed by uridine kinase: sle_27680.
CMP <=> CDP. ATP + CMP <=> ADP + CDP (R00512, EC 2.7.4.25). Catalysed by CMP/dCMP kinase: sle_53710.
Cytidine => CMP. GTP + Cytidine <=> GDP + CMP (R00517, EC 2.7.1.48). Catalysed by uridine kinase: sle_27680.
Cytidine => Uridine. Cytidine + H2O <=> Uridine + Ammonia (R01878, EC 3.5.4.5). Catalysed by cytidine deaminase: sle_27850.
dUMP => dUDP. ATP + dUMP <=> ADP + dUDP (R02098, EC 2.7.4.9). Catalysed by dTMP kinase: sle_23280, sle_32590.
dUMP => Deoxyuridine. dUMP + H2O <=> Deoxyuridine + Orthophosphate (R02102, EC 3.1.3.5). Catalysed by 5'-nucleotidase: sle_38050; 5'-nucleotidase: sle_44130.
Deoxyuridine => dUMP. ATP + Deoxyuridine <=> ADP + dUMP (R02099, EC 2.7.1.21). Catalysed by thymidine kinase: sle_18340.
dCMP => Deoxycytidine. dCMP + H2O <=> Deoxycytidine + Orthophosphate (R01664, EC 3.1.3.5). Catalysed by 5'-nucleotidase: sle_38050; 5'-nucleotidase: sle_44130.
dCMP <=> dCDP. ATP + dCMP <=> ADP + dCDP (R01665, EC 2.7.4.25). Catalysed by CMP/dCMP kinase: sle_53710.
Deoxycytidine => Deoxyuridine. Deoxycytidine + H2O <=> Deoxyuridine + Ammonia (R02485, EC 3.5.4.5). Catalysed by cytidine deaminase: sle_27850.
dCTP => dUTP. dCTP + H2O <=> dUTP + Ammonia (R02325, EC 3.5.4.13). Catalysed by dCTP deaminase: sle1_014, sle_34210.
dTMP => Thymidine. dTMP + H2O <=> Thymidine + Orthophosphate (R01569, EC 3.1.3.5). Catalysed by 5'-nucleotidase: sle_38050; 5'-nucleotidase: sle_44130.
Thymidine => dTMP. ATP + Thymidine <=> ADP + dTMP (R01567, EC 2.7.1.21). Catalysed by thymidine kinase: sle_18340.
Thymidine <=> Thymine. Thymidine + Orthophosphate <=> Thymine + 2-Deoxy-D-ribose 1-phosphate (R01570, EC 2.4.2.4). Catalysed by thymidine phosphorylase: sle_27840.
dTTP => dTMP. dTTP + H2O <=> dTMP + Diphosphate (R11323, EC 3.6.1.-). Catalysed by nucleoside triphosphate pyrophosphatase: sle_27540.
Adenosine <=> AMP. ATP + Adenosine <=> ADP + AMP (R00185, EC 2.7.1.20). Catalysed by adenosine kinase: sle_49810.
Adenosine <=> Adenine. Adenosine + Orthophosphate <=> Adenine + alpha-D-Ribose 1-phosphate (R01561, EC 2.4.2.1). Catalysed by purine-nucleoside phosphorylase: sle_27600; purine-nucleoside/S-methyl-5'-thioadenosine phosphorylase / adenosine deaminase: sle_50600.
Xanthine => Xanthosine 5'-phosphate. Xanthosine 5'-phosphate + Diphosphate <=> Xanthine + 5-Phospho-alpha-D-ribose 1-diphosphate (R02142, EC 2.4.2.8). Catalysed by hypoxanthine phosphoribosyltransferase: sle_32280.
Xanthosine 5'-phosphate => Xanthosine. Xanthosine 5'-phosphate + H2O <=> Xanthosine + Orthophosphate (R02719, EC 3.1.3.5). Catalysed by 5'-nucleotidase: sle_38050; 5'-nucleotidase: sle_44130.
Xanthosine <=> Xanthine. Xanthosine + Orthophosphate <=> Xanthine + alpha-D-Ribose 1-phosphate (R02297, EC 2.4.2.1). Catalysed by purine-nucleoside phosphorylase: sle_27600.
UTP => UMP. UTP + H2O <=> UMP + Diphosphate (R00662, EC 3.6.1.-). Catalysed by nucleoside triphosphate pyrophosphatase: sle_27540.
CTP => CMP. CTP + H2O <=> CMP + Diphosphate (R00515, EC 3.6.1.-). Catalysed by nucleoside triphosphate pyrophosphatase: sle_27540.
XTP => Xanthosine 5'-phosphate. XTP + H2O <=> Xanthosine 5'-phosphate + Diphosphate (R02720, EC 3.6.1.66). Catalysed by XTP/dITP diphosphohydrolase: sle_43690.
dIDP <=> dITP. ATP + dIDP <=> ADP + dITP (R03530, EC 2.7.4.6). Catalysed by nucleoside-diphosphate kinase: sle_46270.
dITP => 2'-Deoxyinosine 5'-phosphate. dITP + H2O <=> 2'-Deoxyinosine 5'-phosphate + Diphosphate (R03531, EC 3.6.1.66). Catalysed by XTP/dITP diphosphohydrolase: sle_43690.
2'-Deoxyinosine 5'-phosphate => Deoxyinosine. 2'-Deoxyinosine 5'-phosphate + H2O <=> Deoxyinosine + Orthophosphate (R12958, EC 3.1.3.5). Catalysed by 5'-nucleotidase: sle_38050; 5'-nucleotidase: sle_44130.
Deoxyinosine <=> Hypoxanthine. Deoxyinosine + Orthophosphate <=> Hypoxanthine + 2-Deoxy-D-ribose 1-phosphate (R02748, EC 2.4.2.1). Catalysed by purine-nucleoside phosphorylase: sle_27600.
IDP <=> ITP. ATP + IDP <=> ADP + ITP (R00722, EC 2.7.4.6). Catalysed by nucleoside-diphosphate kinase: sle_46270.
dAMP <=> dADP. ATP + dAMP <=> ADP + dADP (R01547, EC 2.7.4.3). Catalysed by adenylate kinase: sle_29430.
dAMP => Deoxyadenosine. dAMP + H2O <=> Deoxyadenosine + Orthophosphate (R02088, EC 3.1.3.5). Catalysed by 5'-nucleotidase: sle_38050; 5'-nucleotidase: sle_44130.
Deoxyadenosine => Deoxyinosine. Deoxyadenosine + H2O <=> Deoxyinosine + Ammonia (R02556, EC 3.5.4.4). Catalysed by adenosine deaminase: sle_27760, sle_29930, sle_57540, sle_64740.
Deoxyadenosine <=> Adenine. Deoxyadenosine + Orthophosphate <=> Adenine + 2-Deoxy-D-ribose 1-phosphate (R02557, EC 2.4.2.1). Catalysed by purine-nucleoside phosphorylase: sle_27600.

Name of this pathway: Nucleotide metabolism - Streptomyces leeuwenhoekii
KEGG pathway sle01232
Class: Pathway map

Modules complete in this genome:
Adenine ribonucleotide biosynthesis, IMP => ADP,ATP (M00049)
Guanine ribonucleotide biosynthesis, IMP => GDP,GTP (M00050)
Pyrimidine ribonucleotide biosynthesis, UMP => UDP/UTP,CDP/CTP (M00052)
Deoxyribonucleotide biosynthesis, ADP/GDP/CDP/UDP => dATP/dGTP/dCTP/dUTP (M00053)
Pyrimidine deoxyribonucleotide biosynthesis, UDP => dTTP (M00938)
Adenine ribonucleotide degradation, AMP => Urate (M00958)
